One subsystem of AGORA2 Klebsiella pneumoniae UHKPC22, a genome-scale metabolic model of Klebsiella pneumoniae UHKPC22, version 2.01: 5 reactions and 9 genes.
Reactions are grouped by the subsystem they have in other AGORA2 strains.

- Water + selenomethionine <-> 2-Oxobutanoate + Methaneselenol + Ammonium in the cytoplasm. Cystathionine Gamma-Lyase (EC 4.4.1.1), encoded by 1284820.3.2375.peg.
- Water + Se-Adenosylselenohomocysteine -> Adenosine + Selenohomocysteine in the cytoplasm. Se-Adenosylselenohomocysteine Hydrolase (EC 3.3.1.1), encoded by HK38_RS04575 or WP_002893884.1 or WP_002890202.1.
- Selenohomocysteine + L-serine -> Water + Selenocystathionine in the cytoplasm. Selanocystathionine Beta-Synthase (EC 4.2.1.22), encoded by WP_004150913.1 or HK38_RS15395.
- ATP + Water + Selenide -> AMP + hydrogenphosphate + Selenophosphate in the cytoplasm. Selenophosphate Synthase (EC 2.7.9.3), encoded by HK38_RS06865 or WP_002920552.1.
- Selenophosphate + L-Seryl-tRNA(Sec) -> proton + hydrogenphosphate + L-Selenocysteinyl-tRNA(Sec) in the cytoplasm. selenocysteine synthase (EC 2.9.1.1), encoded by WP_004151211.1.

Genes: 1284820.3.2375.peg, HK38_RS04575, WP_002893884.1, WP_002890202.1, WP_004151211.1, WP_004150913.1, HK38_RS15395, HK38_RS06865, WP_002920552.1

Subsystem: Selenoamino acid metabolism